One subsystem of KBase model GCF_001447335.1, a genome-scale metabolic model of Aeromonas schubertii: 17 reactions and 23 genes.
The model file names no subsystems; reactions are grouped by the subsystem or pathway that their identifiers have in BiGG, VMH, KEGG or MetaCyc, so a group may be only a fragment of its pathway.

- 2 H2O + NAD + 1-Pyrroline-5-carboxylate <-> NADH + L-Glutamate + H+ in the cytosol. (S)-1-pyrroline-5-carboxylate:NAD+ oxidoreductase (EC 1.5.1.12), encoded by WL1483_RS19250.
- L-Glutamine + D-fructose-6-phosphate <-> L-Glutamate + D-Glucosamine phosphate in the cytosol. L-glutamine:D-fructose-6-phosphate isomerase (deaminating) (EC 2.6.1.16), encoded by WL1483_RS19285.
- H2O + NAD + L-Glutamate <-> NADH + NH3 + 2-Oxoglutarate + H+ in the cytosol. L-Glutamate:NAD+ oxidoreductase (deaminating) (EC 1.4.1.2, 1.4.1.3, 1.4.1.4), encoded by WL1483_RS11020.
- 2-Oxoglutarate + GABA <-> L-Glutamate + 4-Oxobutanoate in the cytosol. 4-Aminobutanoate:2-oxoglutarate aminotransferase (EC 2.6.1.19), encoded by WL1483_RS04860.
- ATP + NH3 + L-Glutamate -> ADP + Phosphate + L-Glutamine + H+ in the cytosol. L-Glutamate:ammonia ligase (ADP-forming) (EC 6.3.1.2), encoded by WL1483_RS01020.
- H2O + ATP + L-Aspartate + L-Glutamine -> PPi + AMP + L-Glutamate + 2 H+ + L-Asparagine in the cytosol. L-aspartate:L-glutamine amido-ligase (AMP-forming) (EC 6.3.5.4), encoded by WL1483_RS12355.
- 2-Oxoglutarate + L-Aspartate <-> L-Glutamate + Oxaloacetate in the cytosol. L-Aspartate:2-oxoglutarate aminotransferase (EC 2.6.1.1), encoded by WL1483_RS08640 and WL1483_RS16480 and WL1483_RS03495.
- L-Glutamate + H+ -> CO2 + GABA in the cytosol. L-glutamate 1-carboxy-lyase (4-aminobutanoate-forming) (EC 4.1.1.15), encoded by WL1483_RS07595 or WL1483_RS03410.
- NADP + 2 L-Glutamate <-> NADPH + 2-Oxoglutarate + L-Glutamine + H+ in the cytosol. L-Glutamate:NADP+ oxidoreductase (transaminating) (EC 1.4.1.13), encoded by WL1483_RS07395 and WL1483_RS07390 and WL1483_RS08365.
- H2O + L-Glutamine -> NH3 + L-Glutamate in the cytosol. L-Glutamine amidohydrolase (EC 3.5.1.2, 3.5.1.38, 6.3.5.4), encoded by WL1483_RS19030 or WL1483_RS17150.
- H2O + L-Asparagine -> NH3 + L-Aspartate in the cytosol. L-Asparagine amidohydrolase (EC 3.5.1.1, 3.5.1.38), encoded by WL1483_RS03860.
- H2O + O2 + L-Aspartate -> NH3 + H2O2 + Oxaloacetate in the cytosol. L-Aspartic acid:oxygen oxidoreductase (deaminating) (EC 1.4.3.16, 1.4.3.2), encoded by WL1483_RS04205.
- ATP + NH3 + L-Aspartate -> PPi + AMP + 2 H+ + L-Asparagine in the cytosol. L-Aspartate:ammonia ligase (AMP-forming) (EC 6.3.1.1, 6.3.5.4), encoded by WL1483_RS02555.
- ATP + L-Aspartate + Citrulline <-> PPi + AMP + 2 H+ + L-Argininosuccinate in the cytosol. L-Citrulline:L-aspartate ligase (AMP-forming) (EC 6.3.4.5), encoded by WL1483_RS00575.
- L-Argininosuccinate <-> L-Arginine + Fumarate in the cytosol. 2-(Nomega-L-arginino)succinate arginine-lyase (fumarate-forming) (EC 4.3.2.1), encoded by WL1483_RS00580.
- L-Aspartate <-> NH3 + Fumarate in the cytosol. L-Aspartate ammonia-lyase (EC 3.5.1.38, 4.3.1.1), encoded by WL1483_RS19205.
- H2O + NAD + L-Alanine <-> NADH + NH3 + Pyruvate + H+ in the cytosol. L-Alanine:NAD+ oxidoreductase (deaminating) (EC 1.4.1.1), encoded by WL1483_RS12080.

Genes: WL1483_RS04205, WL1483_RS12355, WL1483_RS00580, WL1483_RS02555, WL1483_RS19285, WL1483_RS19250, WL1483_RS11020, WL1483_RS04860, WL1483_RS01020, WL1483_RS19030, WL1483_RS17150, WL1483_RS12080, WL1483_RS08640, WL1483_RS16480, WL1483_RS03495, WL1483_RS07595, WL1483_RS03410, WL1483_RS00575, WL1483_RS07395, WL1483_RS07390, WL1483_RS08365, WL1483_RS03860, WL1483_RS19205

Subsystem: Alanine, aspartate and glutamate metabolism